Taurine and hypotaurine metabolism in Streptococcus pyogenes serotype M4 (strain MGAS10750)
Subsystem of Path2Models BMID000000140608, a genome-scale metabolic model of Streptococcus pyogenes serotype M4 (strain MGAS10750). It holds 4 reactions and 6 genes.
The model assigns no subsystems; reactions are grouped by the KEGG pathway of their KEGG reaction, so a group may be only a fragment of its pathway. Arrows are two-way because the pipeline did not curate directions.

- CoA + acetyl phosphate(2-) <-> acetyl-CoA(4-) + phosphate in the intracellular. acetyl-CoA:phosphate acetyltransferase (EC 2.3.1.8), encoded by MGAS10750_Spy1001 or MetaCyc_GI3S_1056_MONOMER.
- acetyl phosphate(2-) + ADP <-> acetate + ATP in the intracellular. ATP:acetate phosphotransferase (EC 2.7.2.1, 2.7.2.15), encoded by MGAS10750_Spy0101 or MetaCyc_GI3S_147_MONOMER or MetaCyc_GI3S_1465_MONOMER.
- H2O + L-alanine zwitterion + NAD(+) <-> H(+) + NADH(2-) + NH4(+) + pyruvate in the intracellular. L-Alanine:NAD+ oxidoreductase (deaminating) (EC 1.4.1.1), encoded by MGAS10750_Spy1573.
- H2O + NAD(+) + L-glutamate <-> H(+) + NADH(2-) + NH4(+) + 2-oxoglutarate in the intracellular. L-glutamate:NAD+ oxidoreductase (deaminating) (EC 1.4.1.2, 1.4.1.3, 1.4.1.4), no gene assigned.